# Flagellar assembly - Acidithiobacillus sp. M4-SHS-6
KEGG pathway acms02040
Organism: Acidithiobacillus sp. M4-SHS-6 (Prokaryotes > Bacteria > other Pseudomonadota > Acidithiobacillus)
Projected from a reference pathway through KEGG orthologs, so not all of it need apply to this organism.
Only part of this genome's gene assignments is listed here.
Class: Cellular Processes > Cell motility

## Genes
  rpoD (ACJU26_11740): RNA polymerase primary sigma factor [K03086]
